ROS Detoxification in an organism or community that the file does not name
Subsystem of H_sapiens_RECON1 (ankueken/SCC), a genome-scale metabolic model of an organism or community that the file does not name. It holds 18 reactions and 4 genes.

reaction | equation | compartment | EC | gene rule | PMID
CATm_k1: Catalase | 2 Hydrogen peroxide [mitochondrion] + Enzyme_GPR_747 => Enzyme_GPR_747_complex | several | 1.11.1.21, 1.11.1.6 | 847_AT1 | -
CATm_k1_rev: CATm_k1 | Enzyme_GPR_747_complex => 2 Hydrogen peroxide [mitochondrion] + Enzyme_GPR_747 | several | 1.11.1.21, 1.11.1.6 | 847_AT1 | -
CATm_k2: Catalase | Enzyme_GPR_747_complex => 2 H2O [mitochondrion] + O2 [mitochondrion] + Enzyme_GPR_747 | several | 1.11.1.21, 1.11.1.6 | 847_AT1 | -
SPODM_k1: Superoxide dismutase_k1 | 2 H+ [cytosol] + 2 Superoxide anion [cytosol] + Enzyme_GPR_664 => Enzyme_GPR_664_complex | several | 1.15.1.1 | 6647_AT1 | -
SPODM_k1_rev: Superoxide dismutase_k1 | Enzyme_GPR_664_complex => 2 H+ [cytosol] + 2 Superoxide anion [cytosol] + Enzyme_GPR_664 | several | 1.15.1.1 | 6647_AT1 | -
SPODMn_k1: Superoxide dismutase, nuclear | 2 H+ [nucleus] + 2 Superoxide anion [nucleus] + Enzyme_GPR_664 => Enzyme_GPR_664_complex | several | 1.15.1.1 | 6647_AT1 | -
SPODM_k2: Superoxide dismutase_k2 | Enzyme_GPR_664_complex => Hydrogen peroxide [cytosol] + O2 [cytosol] + Enzyme_GPR_664 | several | 1.15.1.1 | 6647_AT1 | -
SPODMx_k1: Superoxide dismutase, peroxisome | 2 H+ [compartment x] + 2 Superoxide anion [compartment x] + Enzyme_GPR_664 => Enzyme_GPR_664_complex | several | 1.15.1.1 | 6647_AT1 | -
SPODMn_k1_rev: SPODMn_k1 | Enzyme_GPR_664_complex => 2 H+ [nucleus] + 2 Superoxide anion [nucleus] + Enzyme_GPR_664 | several | 1.15.1.1 | 6647_AT1 | -
SPODMn_k2: Superoxide dismutase, nuclear | Enzyme_GPR_664_complex => Hydrogen peroxide [nucleus] + O2 [nucleus] + Enzyme_GPR_664 | several | 1.15.1.1 | 6647_AT1 | -
SPODMx_k1_rev: SPODMx_k1 | Enzyme_GPR_664_complex => 2 H+ [compartment x] + 2 Superoxide anion [compartment x] + Enzyme_GPR_664 | several | 1.15.1.1 | 6647_AT1 | -
SPODMx_k2: Superoxide dismutase, peroxisome | Enzyme_GPR_664_complex => Hydrogen peroxide [compartment x] + O2 [compartment x] + Enzyme_GPR_664 | several | 1.15.1.1 | 6647_AT1 | -
SPODMe_k1: Superoxide dismutase, extracellular | 2 H+ [extracellular space] + 2 Superoxide anion [extracellular space] + Enzyme_GPR_666 => Enzyme_GPR_666_complex | several | 1.15.1.1 | 6649_AT1 | -
SPODMe_k1_rev: SPODMe_k1 | Enzyme_GPR_666_complex => 2 H+ [extracellular space] + 2 Superoxide anion [extracellular space] + Enzyme_GPR_666 | several | 1.15.1.1 | 6649_AT1 | -
SPODMe_k2: Superoxide dismutase, extracellular | Enzyme_GPR_666_complex => Hydrogen peroxide [extracellular space] + O2 [extracellular space] + Enzyme_GPR_666 | several | 1.15.1.1 | 6649_AT1 | -
SPODMm_k1: Superoxide dismutase | 2 H+ [mitochondrion] + 2 Superoxide anion [mitochondrion] + Enzyme_GPR_665 => Enzyme_GPR_665_complex | several | 1.15.1.1 | 6648_AT1 | -
SPODMm_k1_rev: SPODMm_k1 | Enzyme_GPR_665_complex => 2 H+ [mitochondrion] + 2 Superoxide anion [mitochondrion] + Enzyme_GPR_665 | several | 1.15.1.1 | 6648_AT1 | -
SPODMm_k2: Superoxide dismutase | Enzyme_GPR_665_complex => O2 [mitochondrion] + Hydrogen peroxide [mitochondrion] + Enzyme_GPR_665 | several | 1.15.1.1 | 6648_AT1 | -

Genes: 847_AT1, 6647_AT1, 6649_AT1, 6648_AT1